A KEGG organism pathway
Organism: Fulmarus glacialis (Northern fulmar) (Eukaryotes > Animals > Birds > other Neoaves) (part 9 of 11)
The steps and any description are KEGG's general ones. This genome's genes are matched to them by orthology.

Further reactions
- Homovanillate <=> 3,4-Dihydroxyphenylacetate. S-Adenosyl-L-methionine + 3,4-Dihydroxyphenylacetate <=> S-Adenosyl-L-homocysteine + Homovanillate (R03304, EC 2.1.1.6). Catalysed by catechol O-methyltransferase: COMT.
- 3-Methoxy-4-hydroxyphenylacetaldehyde <=> Homovanillate. 3-Methoxy-4-hydroxyphenylacetaldehyde + NADP+ + H2O <=> Homovanillate + NADPH + H+ (R04889, EC 1.2.1.5). Catalysed by aldehyde dehydrogenase (NAD(P)+): 104074148, 104074149, 104075201.
- Propanoate <=> Propanoyl-CoA. ATP + Propanoate + CoA <=> AMP + Diphosphate + Propanoyl-CoA (R00925, EC 6.2.1.1, 6.2.1.17). Catalysed by acetyl-CoA synthetase: 104072542, ACSS2, ACSS1; propionyl-CoA synthetase: ACSS3 (104075555).
- D-Tagatose 6-phosphate <=> D-Tagatose 1,6-bisphosphate. D-Tagatose 6-phosphate + ATP <=> D-Tagatose 1,6-bisphosphate + ADP (R03236, EC 2.7.1.11). Catalysed by 6-phosphofructokinase 1: PFKP.
- D-Tagatose 6-phosphate <=> D-Tagatose 1,6-bisphosphate. CTP + D-Tagatose 6-phosphate <=> CDP + D-Tagatose 1,6-bisphosphate (R03237, EC 2.7.1.11). Catalysed by 6-phosphofructokinase 1: PFKP.
- D-Tagatose 6-phosphate <=> D-Tagatose 1,6-bisphosphate. UTP + D-Tagatose 6-phosphate <=> UDP + D-Tagatose 1,6-bisphosphate (R03238, EC 2.7.1.11). Catalysed by 6-phosphofructokinase 1: PFKP.
- D-Tagatose 6-phosphate <=> D-Tagatose 1,6-bisphosphate. ITP + D-Tagatose 6-phosphate <=> IDP + D-Tagatose 1,6-bisphosphate (R03239, EC 2.7.1.11). Catalysed by 6-phosphofructokinase 1: PFKP.
- D-myo-Inositol 1,4,5-trisphosphate <=> 1D-myo-Inositol 1,4-bisphosphate. D-myo-Inositol 1,4,5-trisphosphate + H2O <=> 1D-myo-Inositol 1,4-bisphosphate + Orthophosphate (R03394, EC 3.1.3.56). Catalysed by inositol polyphosphate 5-phosphatase INPP5J/K: INPP5K, INPP5J.
- myo-Inositol 4-phosphate <=> myo-Inositol. myo-Inositol 4-phosphate + H2O <=> myo-Inositol + Orthophosphate (R01186, EC 3.1.3.25). Catalysed by myo-inositol-1(or 4)-monophosphatase: IMPA1, IMPA2.
- D-myo-Inositol 1,4,5-trisphosphate <=> 1D-myo-Inositol 1,3,4,5-tetrakisphosphate. 1D-myo-Inositol 1,3,4,5-tetrakisphosphate + H2O <=> D-myo-Inositol 1,4,5-trisphosphate + Orthophosphate (R03434, EC 3.1.3.62). Catalysed by multiple inositol-polyphosphate phosphatase / 2,3-bisphosphoglycerate 3-phosphatase: MINPP1.
- 1D-myo-Inositol 1,3,4,5-tetrakisphosphate <=> 1D-myo-Inositol 1,3,4-trisphosphate. ATP + 1D-myo-Inositol 1,3,4-trisphosphate <=> ADP + 1D-myo-Inositol 1,3,4,5-tetrakisphosphate (R03428, EC 2.7.1.159). Catalysed by inositol-1,3,4-trisphosphate 5/6-kinase / inositol-tetrakisphosphate 1-kinase: ITPK1.
- D-myo-Inositol 1,4,5-trisphosphate <=> 1D-myo-Inositol 1,4,5,6-tetrakisphosphate. ATP + D-myo-Inositol 1,4,5-trisphosphate <=> ADP + 1D-myo-Inositol 1,4,5,6-tetrakisphosphate (R05800, EC 2.7.1.151). Catalysed by inositol-polyphosphate multikinase: IPMK.
- 1D-myo-Inositol 1,4,5,6-tetrakisphosphate <=> 1D-myo-Inositol 1,3,4,5,6-pentakisphosphate. ATP + 1D-myo-Inositol 1,4,5,6-tetrakisphosphate <=> ADP + 1D-myo-Inositol 1,3,4,5,6-pentakisphosphate (R05801, EC 2.7.1.151). Catalysed by inositol-polyphosphate multikinase: IPMK.
- 4-Aminobutyraldehyde <=> 4-Aminobutanoate. 4-Aminobutyraldehyde + NADP+ + H2O <=> 4-Aminobutanoate + NADPH + H+ (R01986, EC 1.2.1.3). Catalysed by aldehyde dehydrogenase (NAD+): ALDH2, ALDH3A2; aldehyde dehydrogenase family 9 member A1: ALDH9A1; aldehyde dehydrogenase family 7 member A1: ALDH7A1.
- 4-Aminobutyraldehyde <=> 4-Aminobutanoate. 4-Aminobutyraldehyde + NAD+ + H2O <=> 4-Aminobutanoate + NADH + H+ (R02549, EC 1.2.1.3). Catalysed by aldehyde dehydrogenase (NAD+): ALDH2, ALDH3A2; aldehyde dehydrogenase family 9 member A1: ALDH9A1; aldehyde dehydrogenase family 7 member A1: ALDH7A1.
- N-Methylputrescine <=> 1-Methylpyrrolinium. N-Methylputrescine + Oxygen + H+ <=> 1-Methylpyrrolinium + Hydrogen peroxide + Ammonia (R04027, EC 1.4.3.21). Catalysed by primary-amine oxidase: 104081426, 104081427, 104082089.
- Putrescine <=> N-Acetylputrescine. Acetyl-CoA + Putrescine <=> CoA + N-Acetylputrescine (R01154, EC 2.3.1.57). Catalysed by diamine N-acetyltransferase: SAT1 (104082270).
- Spermidine <=> Spermine. S-Adenosylmethioninamine + Spermidine <=> 5'-Methylthioadenosine + Spermine (R02869, EC 2.5.1.22). Catalysed by spermine synthase: SMS (104080674).
- L-Noradrenaline <=> 3,4-Dihydroxymandelaldehyde. L-Noradrenaline + H2O + Oxygen <=> 3,4-Dihydroxymandelaldehyde + Ammonia + Hydrogen peroxide (R02532, EC 1.4.3.4). Catalysed by monoamine oxidase: 104074494, 104074495.
- 3,4-Dihydroxymandelaldehyde <=> L-Adrenaline. L-Adrenaline + H2O + Oxygen <=> 3,4-Dihydroxymandelaldehyde + Methylamine + Hydrogen peroxide (R02919, EC 1.4.3.4). Catalysed by monoamine oxidase: 104074494, 104074495.
- L-Adrenaline <=> L-Metanephrine. S-Adenosyl-L-methionine + L-Adrenaline <=> S-Adenosyl-L-homocysteine + L-Metanephrine (R02920, EC 2.1.1.6). Catalysed by catechol O-methyltransferase: COMT.
- L-Metanephrine <=> 3-Methoxy-4-hydroxyphenylglycolaldehyde. L-Metanephrine + H2O + Oxygen <=> 3-Methoxy-4-hydroxyphenylglycolaldehyde + Hydrogen peroxide + Methylamine (R04894, EC 1.4.3.4). Catalysed by monoamine oxidase: 104074494, 104074495.
- 3-Methoxy-4-hydroxyphenylglycolaldehyde <=> 3-Methoxy-4-hydroxymandelate. 3-Methoxy-4-hydroxyphenylglycolaldehyde + NAD+ + H2O <=> 3-Methoxy-4-hydroxymandelate + NADH + H+ (R04891, EC 1.2.1.5). Catalysed by aldehyde dehydrogenase (NAD(P)+): 104074148, 104074149, 104075201.
- 3-Methoxy-4-hydroxyphenylglycolaldehyde <=> 3-Methoxy-4-hydroxymandelate. 3-Methoxy-4-hydroxyphenylglycolaldehyde + NADP+ + H2O <=> 3-Methoxy-4-hydroxymandelate + NADPH + H+ (R04892, EC 1.2.1.5). Catalysed by aldehyde dehydrogenase (NAD(P)+): 104074148, 104074149, 104075201.
- 3,4-Dihydroxymandelaldehyde <=> 3,4-Dihydroxyphenylethyleneglycol. 3,4-Dihydroxyphenylethyleneglycol + NAD+ <=> 3,4-Dihydroxymandelaldehyde + NADH + H+ (R04880, EC 1.1.1.1). Catalysed by S-(hydroxymethyl)glutathione dehydrogenase / alcohol dehydrogenase: 104071016; alcohol dehydrogenase 1/7: 104070567, 104071017.
- 3,4-Dihydroxyphenylethyleneglycol <=> 3-Methoxy-4-hydroxyphenylethyleneglycol. S-Adenosyl-L-methionine + 3,4-Dihydroxyphenylethyleneglycol <=> S-Adenosyl-L-homocysteine + 3-Methoxy-4-hydroxyphenylethyleneglycol (R04881, EC 2.1.1.6). Catalysed by catechol O-methyltransferase: COMT.
- 3,4-Dihydroxymandelaldehyde <=> 3,4-Dihydroxymandelate. 3,4-Dihydroxymandelaldehyde + NAD+ + H2O <=> 3,4-Dihydroxymandelate + NADH + H+ (R04882, EC 1.2.1.5). Catalysed by aldehyde dehydrogenase (NAD(P)+): 104074148, 104074149, 104075201.
- 3,4-Dihydroxymandelate <=> 3-Methoxy-4-hydroxymandelate. S-Adenosyl-L-methionine + 3,4-Dihydroxymandelate <=> S-Adenosyl-L-homocysteine + 3-Methoxy-4-hydroxymandelate (R04887, EC 2.1.1.6). Catalysed by catechol O-methyltransferase: COMT.
- 3,4-Dihydroxymandelaldehyde <=> 3,4-Dihydroxymandelate. 3,4-Dihydroxymandelaldehyde + NADP+ + H2O <=> 3,4-Dihydroxymandelate + NADPH + H+ (R04883, EC 1.2.1.5). Catalysed by aldehyde dehydrogenase (NAD(P)+): 104074148, 104074149, 104075201.
- L-Noradrenaline <=> L-Normetanephrine. S-Adenosyl-L-methionine + L-Noradrenaline <=> S-Adenosyl-L-homocysteine + L-Normetanephrine (R02534, EC 2.1.1.6). Catalysed by catechol O-methyltransferase: COMT.
- L-Normetanephrine <=> 3-Methoxy-4-hydroxyphenylglycolaldehyde. L-Normetanephrine + H2O + Oxygen <=> 3-Methoxy-4-hydroxyphenylglycolaldehyde + Ammonia + Hydrogen peroxide (R04893, EC 1.4.3.4). Catalysed by monoamine oxidase: 104074494, 104074495.
- L-Glutamate 5-semialdehyde <=> L-Glutamate. L-Glutamate 5-semialdehyde + NAD+ + H2O <=> L-Glutamate + NADH + H+ (R00245, EC 1.2.1.88). Catalysed by 1-pyrroline-5-carboxylate dehydrogenase: ALDH4A1.
- 3'-Phosphoadenylyl sulfate <=> Adenylyl sulfate. 3'-Phosphoadenylyl sulfate + H2O <=> Adenylyl sulfate + Orthophosphate (R00508, EC 3.1.3.7). Catalysed by 3'(2'), 5'-bisphosphate nucleotidase: BPNT1 (104074651).
- D-Galactose <=> Galactitol. D-Galactose + NADH + H+ <=> Galactitol + NAD+ (R01093, EC 1.1.1.21). Catalysed by aldehyde reductase: 104069388, 104069389, 104073477, 104076866, 104084042.
- D-Galactose <=> Galactitol. D-Galactose + NADPH + H+ <=> Galactitol + NADP+ (R01095, EC 1.1.1.21). Catalysed by aldehyde reductase: 104069388, 104069389, 104073477, 104076866, 104084042.
- UDP-alpha-D-galactose <=> Lactose. UDP-alpha-D-galactose + D-Glucose <=> UDP + Lactose (R00503, EC 2.4.1.22). Catalysed by beta-1,4-galactosyltransferase 1: B4GALT1.
- Lactose <=> alpha-D-Glucose + D-Galactose. Lactose + H2O <=> alpha-D-Glucose + D-Galactose (R01678, EC 3.2.1.108, 3.2.1.23). Catalysed by lactase-phlorizin hydrolase: LCT (104076580); beta-galactosidase: GLB1.
- Raffinose <=> Sucrose. Raffinose + H2O <=> D-Galactose + Sucrose (R01103, EC 3.2.1.22). Catalysed by alpha-galactosidase: GLA (104074308).
- Melibiose <=> D-Glucose. Melibiose + H2O <=> D-Galactose + D-Glucose (R01101, EC 3.2.1.22). Catalysed by alpha-galactosidase: GLA.
- D-Gal alpha 1->6D-Gal alpha 1->6D-Glucose <=> D-Galactose. D-Gal alpha 1->6D-Gal alpha 1->6D-Glucose + H2O <=> D-Galactose + Melibiose (R05549, EC 3.2.1.22). Catalysed by alpha-galactosidase: GLA.
- Raffinose <=> Stachyose. Stachyose + H2O <=> Raffinose + D-Galactose (R03634, EC 3.2.1.22). Catalysed by alpha-galactosidase: GLA.
- 1-Alkyl-2-acylglycerol <=> 1-Alkyl-2-acylglycerophosphoethanolamine. CDP-ethanolamine + 1-Alkyl-2-acylglycerol <=> CMP + 1-Alkyl-2-acylglycerophosphoethanolamine (R06364, EC 2.7.8.1). Catalysed by ethanolaminephosphotransferase: SELENOI, 104083121; choline/ethanolamine phosphotransferase: CEPT1.
- sn-Glycerol 3-phosphate <=> Glycerone phosphate. sn-Glycerol 3-phosphate + NAD+ <=> Glycerone phosphate + NADH + H+ (R00842, EC 1.1.1.8). Catalysed by glycerol-3-phosphate dehydrogenase (NAD+): 104069421, 104071391, 104076384.
- sn-Glycerol 3-phosphate <=> Glycerol. ATP + Glycerol <=> ADP + sn-Glycerol 3-phosphate (R00847, EC 2.7.1.30). Catalysed by glycerol kinase: GK (104069594).
- Acylglycerone phosphate <=> O-Alkylglycerone phosphate. Acylglycerone phosphate + Long-chain alcohol <=> O-Alkylglycerone phosphate + Long-chain acid anion (R04311, EC 2.5.1.26). Catalysed by alkyldihydroxyacetonephosphate synthase: AGPS (104080691).
- 1-Alkyl-2-acetyl-sn-glycerol <=> 2-Acetyl-1-alkyl-sn-glycero-3-phosphocholine. CDP-choline + 1-Alkyl-2-acetyl-sn-glycerol <=> CMP + 2-Acetyl-1-alkyl-sn-glycero-3-phosphocholine (R04321, EC 2.7.8.2). Catalysed by diacylglycerol cholinephosphotransferase: 104071781; choline/ethanolamine phosphotransferase: CEPT1.
- 2-Acetyl-1-alkyl-sn-glycero-3-phosphocholine <=> 1-Organyl-2-lyso-sn-glycero-3-phosphocholine. Acetyl-CoA + 1-Organyl-2-lyso-sn-glycero-3-phosphocholine <=> CoA + 2-Acetyl-1-alkyl-sn-glycero-3-phosphocholine (R03437, EC 2.3.1.67). Catalysed by lysophosphatidylcholine acyltransferase / lyso-PAF acetyltransferase: LPCAT1 (104080994), 104084341.
- 1-Organyl-2-lyso-sn-glycero-3-phosphocholine <=> 1-Radyl-2-acyl-sn-glycero-3-phosphocholine. Acyl-CoA + 1-Organyl-2-lyso-sn-glycero-3-phosphocholine <=> CoA + 1-Radyl-2-acyl-sn-glycero-3-phosphocholine (R03438, EC 2.3.1.23). Catalysed by lysophosphatidylcholine acyltransferase / lyso-PAF acetyltransferase: LPCAT1, 104084341.
- 1-Organyl-2-lyso-sn-glycero-3-phosphocholine <=> 1-Radyl-2-acyl-sn-glycero-3-phosphocholine. 1-Radyl-2-acyl-sn-glycero-3-phosphocholine + H2O <=> 1-Organyl-2-lyso-sn-glycero-3-phosphocholine + Carboxylate (R07387, EC 3.1.1.4). Catalysed by secretory phospholipase A2: PLA2G12A, 104072202, PLA2G12B, 104074046, 104076295, 104076297, PLA2G1B, 104084372; cytosolic phospholipase A2: 104070557, 104074814, PLA2G4F, 104080318, 104080320, 104080418, 104083875, 104083876, 104083877; calcium-independent phospholipase A2: PLA2G6.
- 2-Acetyl-1-alkyl-sn-glycero-3-phosphocholine <=> 1-Organyl-2-lyso-sn-glycero-3-phosphocholine. 2-Acetyl-1-alkyl-sn-glycero-3-phosphocholine + H2O <=> 1-Organyl-2-lyso-sn-glycero-3-phosphocholine + Acetate (R04452, EC 3.1.1.47). Catalysed by platelet-activating factor acetylhydrolase: PLA2G7 (104073382), PAFAH2 (104073983); platelet-activating factor acetylhydrolase IB subunit alpha: PAFAH1B1 (104078154); platelet-activating factor acetylhydrolase IB subunit beta/gamma: PAFAH1B2 (104071134).
- 1,2-Diacyl-sn-glycerol <=> Phosphatidate. ATP + 1,2-Diacyl-sn-glycerol <=> ADP + Phosphatidate (R02240, EC 2.7.1.107). Catalysed by diacylglycerol kinase (ATP): DGKQ (104069854), DGKD (104072791), DGKB (104074437), DGKI (104077431), DGKZ (104078316), DGKE (104081639).
- N-Acetyl-D-glucosamine 6-phosphate <=> D-Glucosamine 6-phosphate. N-Acetyl-D-glucosamine 6-phosphate + H2O <=> D-Glucosamine 6-phosphate + Acetate (R02059, EC 3.5.1.25). Catalysed by N-acetylglucosamine-6-phosphate deacetylase: AMDHD2 (104070000).
- cis-4-Hydroxy-D-proline <=> 1-Pyrroline-4-hydroxy-2-carboxylate. cis-4-Hydroxy-D-proline + Oxygen <=> 1-Pyrroline-4-hydroxy-2-carboxylate + Hydrogen peroxide (R04221, EC 1.4.3.3). Catalysed by D-amino-acid oxidase: DAO.
- 3-(Methylthio)propanoate <=> 1,2-Dihydroxy-5-(methylthio)pent-1-en-3-one. 1,2-Dihydroxy-5-(methylthio)pent-1-en-3-one + Oxygen <=> 3-(Methylthio)propanoate + Formate + CO (R07363, EC 1.13.11.53). Catalysed by 1,2-dihydroxy-3-keto-5-methylthiopentene dioxygenase: ADI1.
- Phytic acid <=> 1-Diphosinositol pentakisphosphate. ATP + Phytic acid <=> ADP + 1-Diphosinositol pentakisphosphate (R05799, EC 2.7.4.24). Catalysed by inositol-hexakisphosphate/diphosphoinositol-pentakisphosphate 1-kinase: PPIP5K2 (104069638), 104078450.
- 1-Diphosinositol pentakisphosphate <=> 1D-myo-Inositol 1,5-bis(diphosphate) 2,3,4,6-tetrakisphosphate. ATP + 1-Diphosinositol pentakisphosphate <=> ADP + 1D-myo-Inositol 1,5-bis(diphosphate) 2,3,4,6-tetrakisphosphate (R10548, EC 2.7.4.21). Catalysed by inositol-hexakisphosphate 5-kinase: IP6K1 (104077390), IP6K3 (104077593), IP6K2 (104081299).
- Phytic acid <=> 5-PP-InsP5. ATP + Phytic acid <=> ADP + 5-PP-InsP5 (R09087, EC 2.7.4.21). Catalysed by inositol-hexakisphosphate 5-kinase: IP6K1, IP6K3, IP6K2.
- 5-PP-InsP5 <=> 1D-myo-Inositol 1,5-bis(diphosphate) 2,3,4,6-tetrakisphosphate. ATP + 5-PP-InsP5 <=> ADP + 1D-myo-Inositol 1,5-bis(diphosphate) 2,3,4,6-tetrakisphosphate (R08964, EC 2.7.4.24). Catalysed by inositol-hexakisphosphate/diphosphoinositol-pentakisphosphate 1-kinase: PPIP5K2, 104078450.
- Calcidiol <=> Secalciferol. Calcidiol + 2 Reduced adrenal ferredoxin + 2 H+ + Oxygen <=> Secalciferol + 2 Oxidized adrenal ferredoxin + H2O (R09516, EC 1.14.15.16). Catalysed by vitamin D3 24-hydroxylase: 104069789.
- Calcitriol <=> Calcitetrol. Calcitriol + 2 Reduced adrenal ferredoxin + 2 H+ + Oxygen <=> Calcitetrol + 2 Oxidized adrenal ferredoxin + H2O (R09515, EC 1.14.15.16). Catalysed by vitamin D3 24-hydroxylase: 104069789.
- 1-Acylglycerol <=> 1-Acyl-sn-glycerol 3-phosphate. ATP + 1-Acylglycerol <=> ADP + 1-Acyl-sn-glycerol 3-phosphate (R02757, EC 2.7.1.94). Catalysed by acylglycerol kinase: 104070753.
- 1-Acylglycerol <=> 1,2-Diacyl-sn-glycerol. Acyl-CoA + 1-Acylglycerol <=> CoA + 1,2-Diacyl-sn-glycerol (R03755, EC 2.3.1.22). Catalysed by 2-acylglycerol O-acyltransferase 2: 104080392; 2-acylglycerol O-acyltransferase 1: MOGAT1 (104069843).
- 1-Acylglycerol <=> 1,2-Diacyl-sn-glycerol. 2,3-Dehydroacyl-CoA + 1-Acylglycerol <=> CoA + 1,2-Diacyl-sn-glycerol (R03756, EC 2.3.1.22). Catalysed by 2-acylglycerol O-acyltransferase 2: 104080392; 2-acylglycerol O-acyltransferase 1: MOGAT1.
- Lactosylceramide <=> Globotriaosylceramide. H2O + Globotriaosylceramide <=> D-Galactose + Lactosylceramide (R05961, EC 3.2.1.22). Catalysed by alpha-galactosidase: GLA.
- Globotriaosylceramide <=> Globoside. H2O + Globoside <=> N-Acetyl-D-galactosamine + Globotriaosylceramide (R05963, EC 3.2.1.52). Catalysed by hexosaminidase: 104069365, HEXA.
- Globoside <=> Galactosylgloboside. UDP-D-galactose + Globoside <=> UDP + Galactosylgloboside (R05964, EC 2.4.1.-). Catalysed by beta-1,3-galactosyltransferase 5: B3GALT5.
- Galactosylgloboside <=> Monosialylgalactosylgloboside. CMP-N-acetylneuraminate + Galactosylgloboside <=> CMP + Monosialylgalactosylgloboside (R05967, EC 2.4.3.2). Catalysed by beta-galactoside alpha-2,3-sialyltransferase (sialyltransferase 4A): 104071643.
- Globoside <=> IV4-alpha-Gal-Gb4Cer. UDP-D-galactose + Globoside <=> UDP + IV4-alpha-Gal-Gb4Cer (R11376, EC 2.4.1.228). Catalysed by lactosylceramide 4-alpha-galactosyltransferase: 104069850, 104072168.
- IV4-alpha-Gal-Gb4Cer <=> NORint. UDP-N-acetyl-D-galactosamine + IV4-alpha-Gal-Gb4Cer <=> UDP + NORint (R11379, EC 2.4.1.79). Catalysed by galactosylgalactosylglucosylceramide beta-D-acetylgalactosaminyltransferase: B3GALNT1.
- NORint <=> NOR2 antigen. UDP-D-galactose + NORint <=> UDP + NOR2 antigen (R11377, EC 2.4.1.228). Catalysed by lactosylceramide 4-alpha-galactosyltransferase: 104069850, 104072168.
- GM1 <=> GD1a. CMP-N-acetylneuraminate + GM1 <=> CMP + GD1a (R05942, EC 2.4.3.2). Catalysed by beta-galactoside alpha-2,3-sialyltransferase (sialyltransferase 4A): 104071643.
- GD1a <=> GT1a. CMP-N-acetylneuraminate + GD1a <=> CMP + GT1a (R05943, EC 2.4.3.-). Catalysed by alpha-N-acetyl-neuraminate alpha-2,8-sialyltransferase (sialyltransferase 8E): ST8SIA5.
- GM2 <=> GM1. GM1 + H2O <=> GM2 + D-Galactose (R06010, EC 3.2.1.23). Catalysed by beta-galactosidase: GLB1.
- GM3 <=> GM2. GM2 + H2O <=> GM3 + N-Acetyl-D-galactosamine (R06004, EC 3.2.1.52). Catalysed by hexosaminidase: 104069365, HEXA.
- GD1b <=> GT1b. CMP-N-acetylneuraminate + GD1b <=> CMP + GT1b (R05949, EC 2.4.3.2). Catalysed by beta-galactoside alpha-2,3-sialyltransferase (sialyltransferase 4A): 104071643.
- GT1b <=> GQ1b. CMP-N-acetylneuraminate + GT1b <=> CMP + GQ1b (R05950, EC 2.4.99.-). Catalysed by alpha-N-acetyl-neuraminate alpha-2,8-sialyltransferase (sialyltransferase 8E): ST8SIA5.
- Choline phosphate <=> Choline. Choline phosphate + H2O <=> Choline + Orthophosphate (R06871, EC 3.1.3.75). Catalysed by phosphoethanolamine/phosphocholine phosphatase: PHOSPHO1 (104082554).
- Phosphatidylethanolamine <=> Phosphatidate. Phosphatidylethanolamine + H2O <=> Ethanolamine + Phosphatidate (R02051, EC 3.1.4.4). Catalysed by phospholipase D1/2: PLD1; phospholipase D3/4: PLD4, PLD3.
- Phosphatidylethanolamine <=> Phosphatidylserine. Phosphatidylethanolamine + L-Serine <=> Phosphatidylserine + Ethanolamine (R07376, EC 2.7.8.29). Catalysed by phosphatidylserine synthase 2: PTDSS2 (104076122).
- CDP-diacylglycerol <=> Phosphatidylglycerophosphate. CDP-diacylglycerol + sn-Glycerol 3-phosphate <=> CMP + Phosphatidylglycerophosphate (R01801, EC 2.7.8.5). Catalysed by CDP-diacylglycerol---glycerol-3-phosphate 3-phosphatidyltransferase: PGS1 (104084233).
- CDP-diacylglycerol + Phosphatidylglycerol <=> Cardiolipin. Phosphatidylglycerol + CDP-diacylglycerol <=> Cardiolipin + CMP (R02030, EC 2.7.8.41). Catalysed by cardiolipin synthase (CMP-forming): CRLS1 (104079585).
- D-Glucose 6-phosphate <=> D-Glucose. ATP + D-Glucose <=> ADP + D-Glucose 6-phosphate (R00299, EC 2.7.1.1). Catalysed by hexokinase: 104075276, HK1, 104078584, HKDC1.
- D-Glucose 6-phosphate <=> D-Glucose. D-Glucose 6-phosphate + H2O <=> D-Glucose + Orthophosphate (R00303, EC 3.1.3.9). Catalysed by glucose-6-phosphatase: 104074953, G6PC2.
- D-Glucose 6-phosphate <=> D-Fructose 6-phosphate (R00771, EC 5.3.1.9). Catalysed by glucose-6-phosphate isomerase: GPI.
- D-Ornithine <=> 5-Amino-2-oxopentanoic acid. D-Ornithine + H2O + Oxygen <=> 5-Amino-2-oxopentanoic acid + Ammonia + Hydrogen peroxide (R02457, EC 1.4.3.3). Catalysed by D-amino-acid oxidase: DAO.
- Lactosylceramide <=> Glucosylceramide. Lactosylceramide + H2O <=> Glucosylceramide + D-Galactose (R03355, EC 3.2.1.23). Catalysed by beta-galactosidase: GLB1.
- Asialo-GM1 <=> GM1b. CMP-N-acetylneuraminate + Asialo-GM1 <=> CMP + GM1b (R05957, EC 2.4.3.2). Catalysed by beta-galactoside alpha-2,3-sialyltransferase (sialyltransferase 4A): 104071643.
- GM1b <=> GD1c. CMP-N-acetylneuraminate + GM1b <=> CMP + GD1c (R05958). Catalysed by alpha-N-acetyl-neuraminate alpha-2,8-sialyltransferase (sialyltransferase 8E): ST8SIA5.
- Lactosylceramide <=> Lactosylceramide sulfate. 3'-Phosphoadenylyl sulfate + Lactosylceramide <=> Adenosine 3',5'-bisphosphate + Lactosylceramide sulfate (R12960, EC 2.8.2.11). Catalysed by galactosylceramide sulfotransferase: GAL3ST1.
- Lactosylceramide sulfate <=> Gangliotriaosylceramide-II3 sulfate. Gangliotriaosylceramide-II3 sulfate + H2O <=> Lactosylceramide sulfate + N-Acetyl-D-galactosamine (R12963, EC 3.2.1.52). Catalysed by hexosaminidase: 104069365, HEXA.
- Lactosylceramide <=> Lactosylceramide sulfate. Lactosylceramide sulfate + H2O <=> Lactosylceramide + Sulfate (R12961, EC 3.1.6.8). Catalysed by arylsulfatase A: ARSA.
- Glutathione <=> Cys-Gly. Glutathione + H2O <=> Cys-Gly + L-Glutamate (R00494, EC 3.4.19.13). Catalysed by gamma-glutamyltranspeptidase / glutathione hydrolase: GGT7 (104082236); gamma-glutamyltranspeptidase / glutathione hydrolase / leukotriene-C4 hydrolase: GGT1 (104072779), GGT5 (104072781).
- Cys-Gly <=> Glycine + L-Cysteine. Cys-Gly + H2O <=> L-Cysteine + Glycine (R00899, EC 3.4.11.1). Catalysed by cytosol aminopeptidase: LAP3 (104074459).
- Glutathione <=> (5-L-Glutamyl)-L-amino acid. Glutathione + L-Amino acid <=> Cys-Gly + (5-L-Glutamyl)-L-amino acid (R01262, EC 2.3.2.2). Catalysed by gamma-glutamyltranspeptidase / glutathione hydrolase: GGT7; gamma-glutamyltranspeptidase / glutathione hydrolase / leukotriene-C4 hydrolase: GGT1, GGT5.
- Glutathione <=> R-S-Glutathione. RX + Glutathione <=> Halide + R-S-Glutathione (R03522, EC 2.5.1.18). Catalysed by glutathione S-transferase: 104069857, 104069865, 104070693, 104070921, 104071039, GSTO1 (104071292), MGST1 (104071659), 104073128, MGST3 (104078040), MGST2 (104081486); prostaglandin-H2 D-isomerase / glutathione transferase: HPGDS (104080885); glutathione S-transferase kappa 1: GSTK1 (104070936); glutathione transferase: LANCL1 (104076578).
- R-S-Glutathione <=> R-S-Cysteinylglycine. R-S-Glutathione + H2O <=> R-S-Cysteinylglycine + L-Glutamate (R03916, EC 2.3.2.2). Catalysed by gamma-glutamyltranspeptidase / glutathione hydrolase: GGT7; gamma-glutamyltranspeptidase / glutathione hydrolase / leukotriene-C4 hydrolase: GGT1, GGT5.
- R-S-Cysteinylglycine <=> S-Substituted L-cysteine. R-S-Cysteinylglycine + H2O <=> S-Substituted L-cysteine + Glycine (R04951, EC 3.4.11.1). Catalysed by cytosol aminopeptidase: LAP3.
- Glutathione disulfide <=> Glutathione. 2 Glutathione + NADP+ <=> Glutathione disulfide + NADPH + H+ (R00115, EC 1.8.1.7). Catalysed by glutathione reductase (NADPH): 104080528.
- Glutathione <=> 5-Oxoproline + Cys-Gly. Glutathione <=> Cys-Gly + 5-Oxoproline (R11861, EC 4.3.2.7). Catalysed by glutathione-specific gamma-glutamylcyclotransferase: CHAC1 (104074052), CHAC2 (104076583).
- Glutathione disulfide <=> Glutathione. Hydrogen peroxide + 2 Glutathione <=> Glutathione disulfide + 2 H2O (R00274, EC 1.11.1.9). Catalysed by glutathione peroxidase: GPX7 (104071600), GPX1 (104072769), GPX8 (104075160).
- Glutathione disulfide <=> Glutathione. Insulin + 2 Glutathione <=> Reduced insulin + Glutathione disulfide (R02824, EC 1.8.4.2). Catalysed by protein-disulfide reductase (glutathione): TXNDC12 (104071357).
- Glutathione disulfide <=> Glutathione. Protein dithiol + Glutathione disulfide <=> Protein disulfide + 2 Glutathione (R03915, EC 1.8.4.2). Catalysed by protein-disulfide reductase (glutathione): TXNDC12.
- Glutathione disulfide <=> Glutathione. 2 Glutathione + ROOH <=> Glutathione disulfide + H2O + ROH (R12578, EC 1.11.1.27). Catalysed by peroxiredoxin 6: PRDX6.
- Lc4Cer <=> 3'-isoLM1. CMP-N-acetylneuraminate + Lc4Cer <=> CMP + 3'-isoLM1 (R06153, EC 2.4.3.6). Catalysed by N-acetyllactosaminide alpha-2,3-sialyltransferase (sialyltransferase 6): 104083535; beta-galactoside alpha-2,3-sialyltransferase (sialyltransferase 4C): ST3GAL4 (104070611).
- 3'-isoLM1 <=> Fuc-3'-isoLM1. GDP-L-fucose + 3'-isoLM1 <=> GDP + Fuc-3'-isoLM1 (R06165, EC 2.4.1.65). Catalysed by galactoside 3(4)-fucosyltransferase 3: 104083579.
- IV2Fuc-Lc4Cer <=> IV2Fuc,III4Fuc-Lc4Cer. GDP-L-fucose + IV2Fuc-Lc4Cer <=> GDP + IV2Fuc,III4Fuc-Lc4Cer (R06163, EC 2.4.1.65). Catalysed by galactoside 3(4)-fucosyltransferase 3: 104083579.
- IV2Fuc-Lc4Cer <=> Type IB glycolipid. UDP-D-galactose + IV2Fuc-Lc4Cer <=> UDP + Type IB glycolipid (R06168, EC 2.4.1.37). Catalysed by histo-blood group ABO system transferase: 104080004.
- Type IB glycolipid <=> BLeb glycolipid. GDP-L-fucose + Type IB glycolipid <=> GDP + BLeb glycolipid (R06164, EC 2.4.1.65). Catalysed by galactoside 3(4)-fucosyltransferase 3: 104083579.
- Paragloboside <=> nLc5Cer. UDP-N-acetyl-D-glucosamine + Paragloboside <=> UDP + nLc5Cer (R05975, EC 2.4.1.149). Catalysed by N-acetyllactosaminide beta-1,3-N-acetylglucosaminyltransferase: B3GNT2 (104072679); beta-1,3-N-acetylglucosaminyltransferase 4: B3GNT4 (104084067).
- nLc5Cer <=> nLc6Cer. UDP-D-galactose + nLc5Cer <=> UDP + nLc6Cer (R06033, EC 2.4.1.-). Catalysed by beta-1,4-galactosyltransferase 1: B4GALT1; beta-1,4-galactosyltransferase 3: B4GALT3; beta-1,4-galactosyltransferase 4: B4GALT4.
- Type II B antigen <=> III3,IV2Fuca,IV3Gala-nLc4-Cer. Type II B antigen + GDP-L-fucose <=> III3,IV2Fuca,IV3Gala-nLc4-Cer + GDP (R13174, EC 2.4.1.65). Catalysed by galactoside 3(4)-fucosyltransferase 3: 104083579.
- IV2Fuc-nLc4Cer <=> Type II B antigen. UDP-D-galactose + IV2Fuc-nLc4Cer <=> UDP + Type II B antigen (R06029, EC 2.4.1.37). Catalysed by histo-blood group ABO system transferase: 104080004.
- IV2Fuc-nLc4Cer <=> III3,IV2Fuc-nLc4Cer. GDP-L-fucose + IV2Fuc-nLc4Cer <=> GDP + III3,IV2Fuc-nLc4Cer (R06095, EC 2.4.1.152, 2.4.1.65). Catalysed by galactoside 3(4)-fucosyltransferase 3: 104083579; 4-galactosyl-N-acetylglucosaminide 3-alpha-L-fucosyltransferase: FUT9 (104073804).
- Paragloboside <=> III3Fuc-nLc4Cer. GDP-L-fucose + Paragloboside <=> GDP + III3Fuc-nLc4Cer (R06025, EC 2.4.1.152, 2.4.1.65). Catalysed by galactoside 3(4)-fucosyltransferase 3: 104083579; 4-galactosyl-N-acetylglucosaminide 3-alpha-L-fucosyltransferase: FUT9.
- Paragloboside <=> IV4Gala-nLc4-Cer. UDP-D-galactose + Paragloboside <=> UDP + IV4Gala-nLc4-Cer (R11375, EC 2.4.1.228). Catalysed by lactosylceramide 4-alpha-galactosyltransferase: 104069850, 104072168.
- Paragloboside <=> PX2. UDP-N-acetyl-D-galactosamine + Paragloboside <=> UDP + PX2 (R11378, EC 2.4.1.79). Catalysed by galactosylgalactosylglucosylceramide beta-D-acetylgalactosaminyltransferase: B3GALNT1.
- Dolichyl diphosphate <=> Dolichyl phosphate. Dolichyl diphosphate + H2O <=> Dolichyl phosphate + Orthophosphate (R01004, EC 3.6.1.43). Catalysed by dolichyldiphosphatase: DOLPP1 (104081829).
- Peptide <=> L-Proline. Peptide + H2O <=> L-Proline + Peptide (R00135, EC 3.4.11.5). Catalysed by cytosol aminopeptidase: LAP3.
- Pyridoxal <=> Pyridoxal phosphate. Pyridoxal phosphate + H2O <=> Pyridoxal + Orthophosphate (R00173, EC 3.1.3.74). Catalysed by pyridoxal phosphate phosphatase PHOSPHO2: PHOSPHO2.
- P1,P3-Bis(5'-adenosyl) triphosphate <=> ADP. P1,P3-Bis(5'-adenosyl) triphosphate + H2O <=> ADP + AMP (R00187, EC 3.6.1.29). Catalysed by ectonucleotide pyrophosphatase/phosphodiesterase family member 4: ENPP4 (104075701).
- L-Asparagine <=> L-Aspartate. L-Asparagine + H2O <=> L-Aspartate + Ammonia (R00485, EC 3.5.1.1). Catalysed by L-asparaginase / beta-aspartyl-peptidase: ASRGL1 (104070746).
- L-Asparagine <=> L-Aspartate. ATP + L-Aspartate + L-Glutamine + H2O <=> AMP + Diphosphate + L-Asparagine + L-Glutamate (R00578, EC 6.3.5.4). Catalysed by asparagine synthase (glutamine-hydrolysing): 104069967.
- ITP <=> IDP. ITP + H2O <=> IDP + Orthophosphate (R00719, EC 3.6.1.5). Catalysed by apyrase: ENTPD1, ENTPD3, ENTPD8.
- IDP <=> IMP. IDP + H2O <=> IMP + Orthophosphate (R00961, EC 3.6.1.5, 3.6.1.6). Catalysed by apyrase: ENTPD1, ENTPD3, ENTPD8; ectonucleoside triphosphate diphosphohydrolase 5/6: ENTPD6, ENTPD5; soluble calcium-activated nucleotidase 1: CANT1; ectonucleoside triphosphate diphosphohydrolase 4: ENTPD4.
- ITP <=> IMP. ITP + H2O <=> IMP + Diphosphate (R00720, EC 3.6.1.66). Catalysed by XTP/dITP diphosphohydrolase: ITPA.
- ITP <=> IDP. ATP + IDP <=> ADP + ITP (R00722, EC 2.7.4.6). Catalysed by nucleoside-diphosphate kinase: 104069605, NME3, NME6, 104071400, NME7.
- Ethanol <=> Acetaldehyde. Ethanol + NADP+ <=> Acetaldehyde + NADPH + H+ (R00746, EC 1.1.1.2). Catalysed by alcohol dehydrogenase (NADP+): 104081993.
- Ethanol <=> Acetaldehyde. Ethanol + NAD+ <=> Acetaldehyde + NADH + H+ (R00754, EC 1.1.1.1). Catalysed by S-(hydroxymethyl)glutathione dehydrogenase / alcohol dehydrogenase: 104071016; alcohol dehydrogenase 1/7: 104070567, 104071017.
- D-Sorbitol <=> D-Fructose. D-Sorbitol + NAD+ <=> D-Fructose + NADH + H+ (R00875, EC 1.1.1.14). Catalysed by L-iditol 2-dehydrogenase: SORD.
- P1,P4-Bis(5'-uridyl) tetraphosphate <=> UTP. P1,P4-Bis(5'-uridyl) tetraphosphate + H2O <=> UTP + UMP (R00969, EC 3.6.1.17). Catalysed by bis(5'-nucleosidyl)-tetraphosphatase: NUDT2.
- Dolichyl phosphate D-mannose <=> GDP-mannose + Dolichyl phosphate. GDP-mannose + Dolichyl phosphate <=> GDP + Dolichyl phosphate D-mannose (R01009, EC 2.4.1.83). Catalysed by dolichol-phosphate mannosyltransferase: DPM1 (104071029); dolichol phosphate-mannose biosynthesis regulatory protein: DPM2.
- D-Ribose <=> D-Ribose 5-phosphate. ATP + D-Ribose <=> ADP + D-Ribose 5-phosphate (R01051, EC 2.7.1.15). Catalysed by ribokinase: RBKS (104079114).
- ADP-ribose <=> D-Ribose 5-phosphate. ADP-ribose + H2O <=> AMP + D-Ribose 5-phosphate (R01054, EC 3.6.1.13). Catalysed by ADP-ribose diphosphatase / 8-oxo-dGDP phosphatase / ADP-D-ribose pyrophosphorylase: NUDT5 (104080831); ADP-ribose diphosphatase: NUDT9 (104071159).
- Histamine <=> L-Histidine. L-Histidine <=> Histamine + CO2 (R01167, EC 4.1.1.22). Catalysed by histidine decarboxylase: HDC (104070291).
- P1,P4-Bis(5'-guanosyl) tetraphosphate <=> GTP. P1,P4-Bis(5'-guanosyl) tetraphosphate + H2O <=> GTP + GMP (R01232, EC 3.6.1.17). Catalysed by bis(5'-nucleosidyl)-tetraphosphatase: NUDT2.
- 2-Oxosuccinamate <=> Oxaloacetate. 2-Oxosuccinamate + H2O <=> Oxaloacetate + Ammonia (R00348, EC 3.5.1.3). Catalysed by omega-amidase: NIT2.
- Acyl-[acyl-carrier protein] <=> trans-2,3-Dehydroacyl-[acyl-carrier protein]. Acyl-[acyl-carrier protein] + NADP+ <=> trans-2,3-Dehydroacyl-[acyl-carrier protein] + NADPH + H+ (R01404, EC 1.3.1.-). Catalysed by fatty acid synthase, animal type: FASN; mitochondrial enoyl-[acyl-carrier protein] reductase / trans-2-enoyl-CoA reductase: MECR.
- D-Xylose <=> Xylitol. Xylitol + NADP+ <=> D-Xylose + NADPH + H+ (R01431, EC 1.1.1.21). Catalysed by aldehyde reductase: 104069388, 104069389, 104073477, 104076866, 104084042.

This pathway is Metabolic pathways - Fulmarus glacialis (Northern fulmar).
KEGG pathway fga01100
